Mannan Metabolism in Sinorhizobium meliloti 1021
Subsystem of Smeli (Unsaif/metabolic_modelling_advancements), a genome-scale metabolic model of Sinorhizobium meliloti 1021. It holds 3 reactions and 1 gene.
The model file names no subsystems; reactions are grouped by the subsystem or pathway that their identifiers have in BiGG, VMH, KEGG or MetaCyc, so a group may be only a fragment of its pathway.

1. Mannase
   H2O + Mannotetraose => D-Mannose + Mannotriose (beta-1,4)  (cytosol)
   Genes: NP_386031.1

2. Mannase
   H2O + Mannotriose (beta-1,4) => D-Mannose + Mannobiose (beta-1,4)  (cytosol)
   Genes: NP_386031.1

3. Mannase
   H2O + Mannobiose (beta-1,4) => 2 D-Mannose  (cytosol)
   Genes: NP_386031.1